Galactose metabolism in Gardnerella vaginalis
Subsystem of 2702.164 (emmamglass/Gardnerella_Pangenome), a genome-scale metabolic model of Gardnerella vaginalis. It holds 8 reactions and 10 genes.
The model file names no subsystems; reactions are grouped by the subsystem or pathway that their identifiers have in BiGG, VMH, KEGG or MetaCyc, so a group may be only a fragment of its pathway.
Identifiers like gwc:GWCH70_0704 are KEGG genes, often of other species, which seem to stand in for this genome's matching genes.

reaction | equation | compartment | EC | gene rule | PMID
Sucrose Alpha-Glucohydrolase | Sucrose + H2O ⇌ D-Fructose + ALPHA-D-GLUCOSE | cytosol | 3.2.1.10, 3.2.1.20, 3.2.1.26 | gwc:GWCH70_0704 or gvh:HMPREF9231_0082 or asg:FB03_00225 | -
Stachyose Fructohydrolase | Stachyose + H2O ⇌ Manninotriose + D-Fructose | cytosol | 3.2.1.26 | asg:FB03_00225 | -
Raffinose Fructohydrolase | Melitose + H2O ⇌ Melibiose + D-Fructose | cytosol | 3.2.1.26 | asg:FB03_00225 | -
Lactose galactohydrolase | beta-Lactose + H2O ⇌ beta D-Galactose + ALPHA-D-GLUCOSE | cytosol | 3.2.1.108 | lrs:PX52LOC_03356 | -
UDPglucose:alpha-D-galactose-1-phosphate uridylyltransferase | UDP-glucose + D-Galactose 1-phosphate ⇌ UDP-galactose + Glucose-1-phosphate | cytosol | 2.7.7.12 | gvg:HMPREF0421_21097 | -
UDP-D-galactopyranose furanomutase | UDP-galactose ⇌ UDP-D-galacto-1,4-furanose | cytosol | 5.4.99.9 | gvg:HMPREF0421_20414 or lacy:A4V08_23345 | -
4-epimerase | UDP-glucose ⇌ UDP-galactose | cytosol | 5.1.3.2 | con:TQ29_09885 or gva:HMPREF0424_1119 | -
Galactan Galactohydrolase | H2O → beta D-Galactose | cytosol | 3.2.1.145, 3.2.1.23 | lrs:PX52LOC_03356 or arh:AHiyo8_44430 | -

Genes: gwc:GWCH70_0704, gvh:HMPREF9231_0082, asg:FB03_00225, gvg:HMPREF0421_20414, lacy:A4V08_23345, gvg:HMPREF0421_21097, lrs:PX52LOC_03356, arh:AHiyo8_44430, con:TQ29_09885, gva:HMPREF0424_1119